Pentose phosphate pathway in Latilactobacillus curvatus
Subsystem of Lactobacillus curvatus strain FBA2 (Tjmoutinho/Lactobacillus), a genome-scale metabolic model of Latilactobacillus curvatus. It holds 11 reactions and 13 genes.
The model file names no subsystems; reactions are grouped by the subsystem or pathway that their identifiers have in BiGG, VMH, KEGG or MetaCyc, so a group may be only a fragment of its pathway.

1. ATP:D-ribose 5-phosphotransferase, EC 2.7.1.15
   ATP + D-Ribose ⇌ ADP + H+ + ribose-5-phosphate  (cytosol)
   Genes: 28038_._19_._peg_._269

2. ATP:D-ribose-5-phosphate diphosphotransferase, EC 2.7.6.1
   ATP + ribose-5-phosphate ⇌ AMP + H+ + PRPP  (cytosol)
   Genes: 28038_._19_._peg_._1696

3. D-Ribose 1,5-phosphomutase, EC 5.4.2.2, 5.4.2.7
   Ribose 1-phosphate ⇌ ribose-5-phosphate  (cytosol)
   Genes: 28038_._19_._peg_._164

4. ATP:2-dehydro-3-deoxy-D-gluconate 6-phosphotransferase, EC 2.7.1.178, 2.7.1.45
   ATP + 2-keto-3-deoxygluconate ⇌ ADP + H+ + 2-Keto-3-deoxy-6-phosphogluconate  (cytosol)
   Genes: 28038_._19_._peg_._44 or 28038_._19_._peg_._964

5. Deoxyribokinase, EC 2.7.1.15
   ADP + H+ + deoxyribose-5-phosphate ⇌ ATP + Thyminose  (cytosol)
   Genes: 28038_._19_._peg_._269

6. ATP:D-Gluconate 6-phosphotransferase, EC 2.7.1.12
   ATP + GLCN ⇌ ADP + H+ + 6-Phospho-D-gluconate  (cytosol)
   Genes: 28038_._19_._peg_._372 or 28038_._19_._peg_._372

7. 6-Phospho-D-gluconate:NADP+ 2-oxidoreductase (decarboxylating), EC 1.1.1.351, 1.1.1.44
   NADP + 6-Phospho-D-gluconate → NADPH + CO2 + D-Ribulose5-phosphate  (cytosol)
   Genes: 28038_._19_._peg_._1437 or 28038_._19_._peg_._371

8. D-Ribulose-5-phosphate 3-epimerase, EC 5.1.3.1
   D-Ribulose5-phosphate ⇌ D-Xylulose5-phosphate  (cytosol)
   Genes: 28038_._19_._peg_._715 or 28038_._19_._peg_._1636

9. D-Xylulose 5-phosphate D-glyceraldehyde-3-phosphate-lyase (adding phosphate; acetyl-phosphate-forming), EC 4.1.2.22, 4.1.2.9
   Phosphate + D-Xylulose5-phosphate → H2O + Glyceraldehyde3-phosphate + Acetylphosphate  (cytosol)
   Genes: 28038_._19_._peg_._368

10. beta-D-Glucose-6-phosphate:NADP+ 1-oxoreductase, EC 1.1.1.49
   NADP + beta-D-Glucose 6-phosphate ⇌ NADPH + H+ + 6-phospho-D-glucono-1-5-lactone  (cytosol)
   Genes: 28038_._19_._peg_._425

11. 6-Phospho-D-glucono-1,5-lactone lactonohydrolase, EC 3.1.1.31
   H2O + 6-phospho-D-glucono-1-5-lactone → H+ + 6-Phospho-D-gluconate  (cytosol)
   Genes: 28038_._19_._peg_._519

Genes: 28038_._19_._peg_._269, 28038_._19_._peg_._44, 28038_._19_._peg_._964, 28038_._19_._peg_._715, 28038_._19_._peg_._1636, 28038_._19_._peg_._519, 28038_._19_._peg_._1696, 28038_._19_._peg_._1437, 28038_._19_._peg_._371, 28038_._19_._peg_._368, 28038_._19_._peg_._372, 28038_._19_._peg_._425, 28038_._19_._peg_._164